# 2-Oxocarboxylic acid metabolism - Fulvivirga maritima
KEGG pathway fmm01210
Organism: Fulvivirga maritima (Prokaryotes > Bacteria > Bacteroidota > Fulvivirga)
Genes are placed on KEGG's reference pathway by orthology. The organism may not use every step.
Class: Pathway map

Citrate cycle, first carbon oxidation, oxaloacetate => 2-oxoglutarate (module M00010, complete in this genome):
(1) Oxaloacetate + Acetyl-CoA => Citrate. Citrate + CoA <=> Acetyl-CoA + H2O + Oxaloacetate (R00351, EC 2.3.3.1). Catalysed by citrate synthase: LVD15_16750.
(2) Citrate => Isocitrate. Citrate <=> cis-Aconitate + H2O (R01325, EC 4.2.1.3). Catalysed by aconitate hydratase: LVD15_17115, LVD15_25305. Then: Isocitrate <=> cis-Aconitate + H2O (R01900, EC 4.2.1.3). Catalysed by aconitate hydratase: LVD15_17115, LVD15_25305. Alternatively: Citrate <=> Isocitrate (R01324, EC 4.2.1.3). Catalysed by aconitate hydratase: LVD15_17115, LVD15_25305.
(3) Isocitrate => 2-Oxoglutarate. Isocitrate + NADP+ <=> Oxalosuccinate + NADPH + H+ (R01899, EC 1.1.1.42). Catalysed by isocitrate dehydrogenase: LVD15_04960. Then: Oxalosuccinate <=> 2-Oxoglutarate + CO2 (R00268, EC 1.1.1.42). Catalysed by isocitrate dehydrogenase: LVD15_04960. Alternatively: Isocitrate + NADP+ <=> 2-Oxoglutarate + CO2 + NADPH + H+ (R00267, EC 1.1.1.42). Catalysed by isocitrate dehydrogenase: LVD15_04960.

Ornithine biosynthesis, glutamate => ornithine (module M00028, complete in this genome):
(1) L-Glutamate => N-Acetyl-L-glutamate. Acetyl-CoA + L-Glutamate <=> CoA + N-Acetyl-L-glutamate (R00259, EC 2.3.1.1). Catalysed by glutamate N-acetyltransferase / amino-acid N-acetyltransferase: argJ (LVD15_13610).
(2) N-Acetyl-L-glutamate => N-Acetyl-L-glutamate 5-phosphate. ATP + N-Acetyl-L-glutamate <=> ADP + N-Acetyl-L-glutamate 5-phosphate (R02649, EC 2.7.2.8). Catalysed by acetylglutamate kinase: argB (LVD15_13595), argB (LVD15_14535).
(3) N-Acetyl-L-glutamate 5-phosphate => N-Acetyl-L-glutamate 5-semialdehyde. N-Acetyl-L-glutamate 5-semialdehyde + Orthophosphate + NADP+ <=> N-Acetyl-L-glutamate 5-phosphate + NADPH + H+ (R03443, EC 1.2.1.38). Catalysed by N-acetyl-gamma-glutamyl-phosphate reductase: argC (LVD15_13605), argC (LVD15_14555).
(4) N-Acetyl-L-glutamate 5-semialdehyde => N-Acetylornithine. N-Acetylornithine + 2-Oxoglutarate <=> N-Acetyl-L-glutamate 5-semialdehyde + L-Glutamate (R02283, EC 2.6.1.11). Catalysed by acetylornithine/N-succinyldiaminopimelate aminotransferase: LVD15_13600, LVD15_14545, LVD15_24905.
(5) N-Acetylornithine => L-Ornithine. N-Acetylornithine + H2O <=> Acetate + L-Ornithine (R00669, EC 3.5.1.16). Catalysed by acetylornithine deacetylase: LVD15_14530. Alternatively: N-Acetylornithine + L-Glutamate <=> L-Ornithine + N-Acetyl-L-glutamate (R02282, EC 2.3.1.35). Catalysed by glutamate N-acetyltransferase / amino-acid N-acetyltransferase: argJ.

Valine/isoleucine biosynthesis, pyruvate => valine / 2-oxobutanoate => isoleucine (module M00019, partly present):
(1) Pyruvate => (S)-2-Acetolactate. (S)-2-Acetolactate + CO2 <=> 2 Pyruvate (R00226, EC 2.2.1.6). Catalysed by acetolactate synthase I/III small subunit: ilvN (LVD15_12400).
(2) (S)-2-Acetolactate <=> 3-Hydroxy-3-methyl-2-oxobutanoic acid (R05071, EC 1.1.1.86). Catalysed by ketol-acid reductoisomerase: ilvC (LVD15_12405).
(3) 3-Hydroxy-3-methyl-2-oxobutanoic acid => (R)-2,3-Dihydroxy-3-methylbutanoate. (R)-2,3-Dihydroxy-3-methylbutanoate + NADP+ <=> 3-Hydroxy-3-methyl-2-oxobutanoic acid + NADPH + H+ (R04440, EC 1.1.1.86). Catalysed by ketol-acid reductoisomerase: ilvC.
Alternative to steps 2-3: (S)-2-Acetolactate => (R)-2,3-Dihydroxy-3-methylbutanoate. (R)-2,3-Dihydroxy-3-methylbutanoate + NADP+ <=> (S)-2-Acetolactate + NADPH + H+ (R04439, EC 1.1.1.86). Catalysed by ketol-acid reductoisomerase: ilvC.
(4) (R)-2,3-Dihydroxy-3-methylbutanoate => 3-Methyl-2-oxobutanoic acid. (R)-2,3-Dihydroxy-3-methylbutanoate <=> 3-Methyl-2-oxobutanoic acid + H2O (R04441, EC 4.2.1.9). Catalysed by dihydroxy-acid dehydratase: ilvD (LVD15_03375).
(5) 3-Methyl-2-oxobutanoic acid <=> L-Valine. L-Valine + 2-Oxoglutarate <=> 3-Methyl-2-oxobutanoic acid + L-Glutamate (R01214, EC 2.6.1.42). Catalysed by branched-chain amino acid aminotransferase: LVD15_12940, LVD15_13285.
(6) New starting compound: 2-Oxobutanoate => (S)-2-Aceto-2-hydroxybutanoate. Pyruvate + 2-Oxobutanoate <=> (S)-2-Aceto-2-hydroxybutanoate + CO2 (R08648, EC 2.2.1.6). Catalysed by acetolactate synthase I/III small subunit: ilvN.
(7) (S)-2-Aceto-2-hydroxybutanoate <=> (R)-3-Hydroxy-3-methyl-2-oxopentanoate (R05069, EC 1.1.1.86). Catalysed by ketol-acid reductoisomerase: ilvC.
(8) (R)-3-Hydroxy-3-methyl-2-oxopentanoate => (R)-2,3-Dihydroxy-3-methylpentanoate. (R)-2,3-Dihydroxy-3-methylpentanoate + NADP+ <=> (R)-3-Hydroxy-3-methyl-2-oxopentanoate + NADPH + H+ (R05068, EC 1.1.1.86). Catalysed by ketol-acid reductoisomerase: ilvC.
(9) (R)-2,3-Dihydroxy-3-methylpentanoate => (S)-3-Methyl-2-oxopentanoic acid. (R)-2,3-Dihydroxy-3-methylpentanoate <=> (S)-3-Methyl-2-oxopentanoic acid + H2O (R05070, EC 4.2.1.9). Catalysed by dihydroxy-acid dehydratase: ilvD.
(10) (S)-3-Methyl-2-oxopentanoic acid <=> L-Isoleucine. L-Isoleucine + 2-Oxoglutarate <=> (S)-3-Methyl-2-oxopentanoic acid + L-Glutamate (R02199, EC 2.6.1.42). Catalysed by branched-chain amino acid aminotransferase: LVD15_12940, LVD15_13285.

Leucine biosynthesis, 2-oxoisovalerate => 2-oxoisocaproate (module M00432, partly present):
(1) 3-Methyl-2-oxobutanoic acid + Acetyl-CoA => alpha-Isopropylmalate. alpha-Isopropylmalate + CoA <=> Acetyl-CoA + 3-Methyl-2-oxobutanoic acid + H2O (R01213, EC 2.3.3.13). Catalysed by 2-isopropylmalate synthase: LVD15_12365.
(2) alpha-Isopropylmalate => (2R,3S)-3-Isopropylmalate. alpha-Isopropylmalate <=> 2-Isopropylmaleate + H2O (R03968, EC 4.2.1.33). Catalysed by 3-isopropylmalate/(R)-2-methylmalate dehydratase small subunit: leuD (LVD15_12375). Then: (2R,3S)-3-Isopropylmalate <=> 2-Isopropylmaleate + H2O (R04001, EC 4.2.1.33). Catalysed by 3-isopropylmalate/(R)-2-methylmalate dehydratase small subunit: leuD.
(3) (2R,3S)-3-Isopropylmalate => 4-Methyl-2-oxopentanoate. (2R,3S)-3-Isopropylmalate + NAD+ <=> (2S)-2-Isopropyl-3-oxosuccinate + NADH + H+ (R04426, EC 1.1.1.85). Catalysed by 3-isopropylmalate dehydrogenase: leuB (LVD15_12380). Then: 4-Methyl-2-oxopentanoate + CO2 <=> (2S)-2-Isopropyl-3-oxosuccinate (R01652). Non-enzymatic.

Further reactions:
(R)-2-Methylmalate => 2-Methylmaleate. (R)-2-Methylmalate <=> 2-Methylmaleate + H2O (R03896, EC 4.2.1.35). Catalysed by 3-isopropylmalate/(R)-2-methylmalate dehydratase small subunit: leuD.
2-Methylmaleate => D-erythro-3-Methylmalate. 2-Methylmaleate + H2O <=> D-erythro-3-Methylmalate (R03898, EC 4.2.1.35). Catalysed by 3-isopropylmalate/(R)-2-methylmalate dehydratase small subunit: leuD.
D-erythro-3-Methylmalate => 2-Oxobutanoate. 2-Oxobutanoate + CO2 + NADH + H+ <=> D-erythro-3-Methylmalate + NAD+ (R00994, EC 1.1.1.85). Catalysed by 3-isopropylmalate dehydrogenase: leuB.
L-Aspartate => 4-Phospho-L-aspartate. ATP + L-Aspartate <=> ADP + 4-Phospho-L-aspartate (R00480, EC 2.7.2.4). Catalysed by aspartate kinase: LVD15_09720, LVD15_13080.
4-Phospho-L-aspartate => L-Aspartate 4-semialdehyde. L-Aspartate 4-semialdehyde + Orthophosphate + NADP+ <=> 4-Phospho-L-aspartate + NADPH + H+ (R02291, EC 1.2.1.11). Catalysed by aspartate-semialdehyde dehydrogenase: LVD15_07120.
Links 2-Oxoglutarate + L-Phenylalanine and L-Glutamate + Phenylpyruvate. L-Phenylalanine + 2-Oxoglutarate <=> Phenylpyruvate + L-Glutamate (R00694, EC 2.6.1.1). Catalysed by aspartate aminotransferase: LVD15_10390.
Links 2-Oxoglutarate + L-Tyrosine and L-Glutamate + 3-(4-Hydroxyphenyl)pyruvate. L-Tyrosine + 2-Oxoglutarate <=> 3-(4-Hydroxyphenyl)pyruvate + L-Glutamate (R00734, EC 2.6.1.1). Catalysed by aspartate aminotransferase: LVD15_10390.
2-Oxoglutarate => Succinyl-CoA. 2-Oxoglutarate + CoA + NAD+ <=> Succinyl-CoA + CO2 + NADH + H+ (R08549, EC 1.2.1.105). Catalysed by 2-oxoglutarate dehydrogenase E1 component: LVD15_06030; dihydrolipoyl dehydrogenase: lpdA (LVD15_06050), lpdA (LVD15_09050), LVD15_25775; 2-oxoglutarate dehydrogenase E2 component (dihydrolipoamide succinyltransferase): odhB (LVD15_06035), LVD15_13775.
2-Oxoadipate => Glutaryl-CoA. 2-Oxoadipate + CoA + NAD+ <=> Glutaryl-CoA + CO2 + NADH + H+ (R01933, EC 1.2.1.-). Catalysed by dihydrolipoyl dehydrogenase: lpdA, LVD15_25775; 2-oxoglutarate dehydrogenase E2 component (dihydrolipoamide succinyltransferase): odhB, LVD15_13775.
Pyruvate => Acetyl-CoA. Pyruvate + CoA + NAD+ <=> Acetyl-CoA + CO2 + NADH + H+ (R00209, EC 1.2.1.104). Catalysed by pyruvate dehydrogenase E1 component subunit alpha: pdhA (LVD15_04940); pyruvate dehydrogenase E1 component subunit beta: LVD15_25235; pyruvate dehydrogenase E1 component: LVD15_20930; dihydrolipoyl dehydrogenase: lpdA, LVD15_25775; pyruvate dehydrogenase E2 component (dihydrolipoyllysine-residue acetyltransferase): LVD15_17805, LVD15_20925.
3-Methyl-2-oxobutanoic acid => 2-Methylpropanoyl-CoA. 3-Methyl-2-oxobutanoic acid + CoA + NAD+ <=> 2-Methylpropanoyl-CoA + CO2 + NADH + H+ (R01210, EC 1.2.1.25). Catalysed by dihydrolipoyl dehydrogenase: lpdA, LVD15_25775; 2-oxoisovalerate dehydrogenase E1 component: LVD15_09410, LVD15_25655.
2-Oxobutanoate <=> (S)-2-Aminobutanoate. (S)-2-Aminobutanoate + 2-Oxoglutarate <=> 2-Oxobutanoate + L-Glutamate (R10991, EC 2.6.1.42). Catalysed by branched-chain amino acid aminotransferase: LVD15_12940, LVD15_13285.
(S)-3-Methyl-2-oxopentanoic acid => (S)-2-Methylbutanoyl-CoA. (S)-3-Methyl-2-oxopentanoic acid + CoA + NAD+ <=> (S)-2-Methylbutanoyl-CoA + CO2 + NADH + H+ (R03171, EC 1.2.1.25). Catalysed by dihydrolipoyl dehydrogenase: lpdA, LVD15_25775; 2-oxoisovalerate dehydrogenase E1 component: LVD15_09410, LVD15_25655.
Oxaloacetate <=> L-Aspartate. L-Aspartate + 2-Oxoglutarate <=> Oxaloacetate + L-Glutamate (R00355, EC 2.6.1.1). Catalysed by aspartate aminotransferase: LVD15_10390.
alpha-Isopropylmalate => (2R,3S)-3-Isopropylmalate. (2R,3S)-3-Isopropylmalate <=> alpha-Isopropylmalate (R10170, EC 4.2.1.33). Catalysed by 3-isopropylmalate/(R)-2-methylmalate dehydratase small subunit: leuD.
(2R,3S)-3-Isopropylmalate => 4-Methyl-2-oxopentanoate. (2R,3S)-3-Isopropylmalate + NAD+ <=> 4-Methyl-2-oxopentanoate + CO2 + NADH + H+ (R10052, EC 1.1.1.85). Catalysed by 3-isopropylmalate dehydrogenase: leuB.
4-Methyl-2-oxopentanoate <=> L-Leucine. L-Leucine + 2-Oxoglutarate <=> 4-Methyl-2-oxopentanoate + L-Glutamate (R01090, EC 2.6.1.42). Catalysed by branched-chain amino acid aminotransferase: LVD15_12940, LVD15_13285.
4-Methyl-2-oxopentanoate => 3-Methylbutanoyl-CoA. 4-Methyl-2-oxopentanoate + CoA + NAD+ <=> 3-Methylbutanoyl-CoA + CO2 + NADH + H+ (R01651, EC 1.2.1.25). Catalysed by dihydrolipoyl dehydrogenase: lpdA, LVD15_25775; 2-oxoisovalerate dehydrogenase E1 component: LVD15_09410, LVD15_25655.
Links 2-Oxo-5-methylthiopentanoic acid and Homomethionine. 2-Oxo-5-methylthiopentanoic acid + L-Amino acid <=> Homomethionine + 2-Oxo acid (R08622, EC 2.6.1.-). Catalysed by branched-chain amino acid aminotransferase: LVD15_12940, LVD15_13285.
Links 2-Oxo-6-methylthiohexanoic acid and Dihomomethionine. 2-Oxo-6-methylthiohexanoic acid + L-Amino acid <=> Dihomomethionine + 2-Oxo acid (R08626, EC 2.6.1.-). Catalysed by branched-chain amino acid aminotransferase: LVD15_12940, LVD15_13285.

Modules complete in this genome:
Ornithine biosynthesis, glutamate => ornithine (M00028)
Citrate cycle, first carbon oxidation, oxaloacetate => 2-oxoglutarate (M00010)
Pyruvate oxidation, pyruvate => acetyl-CoA (M00307)
